AGORA2 Enterococcus casseliflavus EC30: Histidine metabolism
Organism: Enterococcus casseliflavus EC30
10 reactions and 9 genes.

reaction | equation | compartment | EC | gene rule | PMID
ATPPRT: ATP phosphoribosyltransferase | ATP + 5-Phospho-alpha-D-ribose 1-diphosphate → Diphosphate + 1-(5-Phosphoribosyl)-ATP | cytosol | 2.4.2.17 | EGAG_RS00365 or (unknown gene and EGAG_RS00365) | -
PRATPP: phosphoribosyl-ATP pyrophosphatase | H2O + 1-(5-Phosphoribosyl)-ATP → H+ + Diphosphate + 1-(5-Phosphoribosyl)-AMP | cytosol | 3.6.1.31 | EGAG_RS00400 and EGAG_RS00400 | -
PRAMPC: phosphoribosyl-AMP cyclohydrolase | H2O + 1-(5-Phosphoribosyl)-AMP → 1-(5-Phosphoribosyl)-5-[(5-phosphoribosylamino)methylideneamino]imidazole-4-carboxamide | cytosol | 3.5.4.19 | EGAG_RS00400 and EGAG_RS00400 | -
PRMICI: 1-(5-phosphoribosyl)-5-[(5-phosphoribosylamino)methylideneamino)imidazole-4-carboxamide isomerase | 1-(5-Phosphoribosyl)-5-[(5-phosphoribosylamino)methylideneamino]imidazole-4-carboxamide ⇌ 5-[(5-phospho-1-deoxyribulos-1-ylamino)methylideneamino]-1-(5-phosphoribosyl)imidazole-4-carboxamide | cytosol | 5.3.1.16 | EGAG_RS00390 | -
IG3PS: Imidazole-glycerol-3-phosphate synthase | L-glutamine + 5-[(5-phospho-1-deoxyribulos-1-ylamino)methylideneamino]-1-(5-phosphoribosyl)imidazole-4-carboxamide → 5-Amino-1-(5-Phospho-D-ribosyl)imidazole-4-carboxamide + D-erythro-1-(Imidazol-4-yl)glycerol 3-phosphate + L-glutamate + H+ | cytosol | 2.4.2.- | EGAG_RS00395 and EGAG_RS00385 | -
IGPDH: imidazoleglycerol-phosphate dehydratase | D-erythro-1-(Imidazol-4-yl)glycerol 3-phosphate → H2O + 3-(Imidazol-4-yl)-2-oxopropyl phosphate | cytosol | 4.2.1.19 | EGAG_RS00380 | -
HSTPTr: Histidinol-phosphate aminotransferase (EC 2.6.1.9) | 2-Oxoglutarate + L-Histidinol phosphate ⇌ L-glutamate + 3-(Imidazol-4-yl)-2-oxopropyl phosphate | cytosol | 2.6.1.9 | EGAG_RS00375 and unknown gene | -
HISTP: histidinol-phosphatase | H2O + L-Histidinol phosphate → L-Histidinol + phosphate | cytosol | 3.1.3.15 | EGAG_RS10050 | -
HISTDOX: L-histidinol:NAD+ oxidoreductase | L-Histidinol + NAD+ ⇌ H+ + L-Histidinal + NADH | cytosol | - | EGAG_RS00370 | -
HISTLOX: L-histidinal:NAD+ oxidoreductase | H2O + L-Histidinal + NAD+ → 2 H+ + L-histidine + NADH | cytosol | - | EGAG_RS00370 | -

Genes: EGAG_RS00365, EGAG_RS00370, EGAG_RS10050, EGAG_RS00375, EGAG_RS00395, EGAG_RS00385, EGAG_RS00380, EGAG_RS00400, EGAG_RS00390